# Bacterial secretion system - Pseudomonas aeruginosa PA38182
KEGG pathway paeu03070
Organism: Pseudomonas aeruginosa PA38182 (Prokaryotes > Bacteria > other Gammaproteobacteria > Pseudomonas)
The steps and any description are KEGG's general ones. This genome's genes are matched to them by orthology.
Class: Environmental Information Processing > Membrane transport

Gram-negative bacteria secrete a wide range of proteins whose functions include biogenesis of organelles, such as pilli and flagella, nutrient acquisition, virulence, and efflux of drugs and other toxins. Six distinct secretion systems have been shown to mediate protein export through the inner and outer membranes of Gram-negative bacteria. These pathways are highly conserved throughout the Gram-negative bacterial species. In Gram-positive bacteria, secreted proteins are commonly translocated across the single membrane by the Sec pathway or the two-arginine (Tat) pathway.

Genes:
BN889_00022: putative inner membrane protein translocase component YidC [K03217]
BN889_00120: putative phosphoprotein phosphatase [K11915; EC 3.1.3.16]
icmF1 (BN889_00122): IcmF1 [K11891]
BN889_00123: DotU family type IV / VI secretion system protein [K11892]
BN889_00126: putative lipoprotein [K11906]
fha1_1 (BN889_00127): Fha1 [K11913]
BN889_00132: type VI secretion system effector [K11903]
BN889_00137: putative ClpA/B-type chaperone [K11907]
ftsY (BN889_00440): signal recognition particle receptor FtsY [K03110]
BN889_01780: putative ClpA/B-type protease [K11907]
BN889_01784: putative lipoprotein [K11906]
BN889_01787: putative outer membrane protein [K11892]
BN889_01788: ImcF domain-containing protein [K11891]
stp1 (BN889_01789): serine/threonine phosphoprotein phosphatase Stp1 [K11915; EC 3.1.3.16]
pscU (BN889_01812): translocation protein in type III secretion [K03229]
pscT (BN889_01813): translocation protein in type III secretion [K03228]
BN889_01814: putative translocation protein in type III secretion [K03227]
pscR (BN889_01815): type III secretion system protein [K03226]
pscQ (BN889_01816): type III secretion system protein [K03225]
pscP (BN889_01817): translocation protein in type III secretion [K04057]
pscO (BN889_01818): translocation protein in type III secretion [K04056]
BN889_01819: type III secretion system ATPase [K03224; EC 7.4.2.8]
popN (BN889_01820): Type III secretion outer membrane protein PopN precursor [K04058]
yscX (BN889_01823): Yop proteins translocation protein X [K04059]
pcrD (BN889_01825): type III secretory apparatus protein PcrD [K03230]
pscC (BN889_01838): Type III secretion outer membrane protein PscC precursor [K03219]
pscF (BN889_01841): type III export protein PscF [K03221]
pscJ (BN889_01845): type III export protein PscJ [K03222]
pscL (BN889_01847): type III secretion system protein [K03223]
xphA (BN889_02019): XphA [K02452]
xqhA (BN889_02020): secretion protein XqhA [K02453]
icmF3 (BN889_02585): protein IcmF3 [K11891]
dotU3 (BN889_02586): protein DotU3 [K11892]
BN889_02591: hemolysin co-regulated type VI secretion system effector [K11903]
BN889_02596: putative ClpA/B-type protease [K11907]
BN889_02599: Rhs element Vgr protein [K11904]
BN889_02946: putative type II secretion system protein [K02459]
BN889_02947: putative type II secretion system protein [K02458]
BN889_02948: putative type II secretion system protein [K02456]
BN889_02949: putative type II secretion system protein [K02456]
BN889_02950: putative type II secretion system protein [K02455]
BN889_02951: general secretion pathway protein E [K02454; EC 7.4.2.8]
xcpZ (BN889_03459): general secretion pathway protein M [K02462]
xcpY (BN889_03460): general secretion pathway protein L [K02461]
xcpX (BN889_03461): general secretion pathway protein K [K02460]
xcpW (BN889_03462): general secretion pathway protein J [K02459]
xcpV (BN889_03463): general secretion pathway protein I [K02458]
xcpU (BN889_03464): General secretion pathway outer membrane protein H precursor [K02457]
xcpT (BN889_03465): general secretion pathway protein G [K02456]
xcpS (BN889_03466): general secretion pathway protein F [K02455]
xcpR (BN889_03467): general secretion pathway protein E [K02454; EC 7.4.2.8]
xcpP (BN889_03468): secretion protein XcpP [K02452]
xcpQ (BN889_03469): general secretion pathway protein D [K02453]
BN889_03654: Rhs element Vgr protein [K11904]
ffh_1 (BN889_04142): signal recognition particle protein Ffh [K03106; EC 3.6.5.4]
BN889_04182: conjugal transfer coupling protein TraG [K03205; EC 7.4.2.8]
secF (BN889_04247): preprotein translocase subunit SecF [K03074]
secD_1 (BN889_04248): preprotein translocase subunit SecD [K03072]
secD_2 (BN889_04249): preprotein translocase subunit SecD [K03072]
yajC (BN889_04250): preprotein translocase subunit YajC [K03210]
BN889_04602: secretion protein [K12340]
secY (BN889_04718): preprotein translocase subunit SecY [K03076]
secA (BN889_04895): preprotein translocase subunit SecA [K03070; EC 7.4.2.8]
BN889_05106: putative outer membrane protein [K12340]
BN889_05519: putative outer membrane protein [K12340]
tatA (BN889_05629): twin arginine translocase protein A [K03116]
tatB (BN889_05630): sec-independent translocase [K03117]
tatC (BN889_05631): transporter [K03118]
BN889_05655: Rhs element Vgr protein [K11904]
secB (BN889_05699): preprotein translocase subunit SecB [K03071]
BN889_05796: putative secretion pathway ATPase [K02454; EC 7.4.2.8]
BN889_05859: Rhs element Vgr protein [K11904]
BN889_06372: HxcW putative pseudopilin [K02459]
BN889_06373: HxcU putative pseudopilin [K02457]
BN889_06374: putative general secretory pathway protein C [K02452]
BN889_06375: HxcV putative pseudopilin [K02458]
BN889_06376: HxcT pseudopilin [K02456]
BN889_06377: HxcX atypical pseudopilin [K02460]
BN889_06378: type II secretion system protein [K02461]
BN889_06379: putative type II secretion system protein [K02462]
BN889_06381: putative type II secretion system protein [K02453]
BN889_06382: putative type II secretion system protein [K02454; EC 7.4.2.8]
BN889_06383: putative type II secretion system protein [K02455]
BN889_06703: VgrG protein [K11904]
vgrG1_2 (BN889_06748): VgrG1 [K11904]
hcpC_2 (BN889_06900): secreted protein Hcp [K11903]
hcpC_3 (BN889_06961): secreted protein Hcp [K11903]
BN889_07040: conjugal transfer coupling protein TraG [K03205; EC 7.4.2.8]
BN889_07127: conjugal transfer coupling protein TraG [K03205; EC 7.4.2.8]

Compounds on the reference map, across all species:
ATP
